Pathway: Phenylalanine metabolism - Streptomyces sp. N50
KEGG pathway strk00360
Organism: Streptomyces sp. N50 (Prokaryotes > Bacteria > Actinomycetota > Streptomyces)
Projected from a reference pathway through KEGG orthologs, so not all of it need apply to this organism.
Only part of this genome's gene assignments is listed here.
Class: Metabolism > Amino acid metabolism

Reactions
- 2-Hydroxy-2,4-pentadienoate => 4-Hydroxy-2-oxopentanoate. 2-Hydroxy-2,4-pentadienoate + H2O <=> 4-Hydroxy-2-oxopentanoate (R02601, EC 4.2.1.80). Catalysed by 2-keto-4-pentenoate hydratase: mhpD (R2B38_42055).
- Phenylacetyl-CoA => 2-(1,2-Epoxy-1,2-dihydrophenyl)acetyl-CoA. Phenylacetyl-CoA + Oxygen + NADPH + H+ <=> 2-(1,2-Epoxy-1,2-dihydrophenyl)acetyl-CoA + H2O + NADP+ (R09838, EC 1.14.13.149). Catalysed by ring-1,2-phenylacetyl-CoA epoxidase subunit PaaA: paaA (R2B38_01435); ring-1,2-phenylacetyl-CoA epoxidase subunit PaaB: paaB (R2B38_01430); ring-1,2-phenylacetyl-CoA epoxidase subunit PaaC: paaC (R2B38_01425); ring-1,2-phenylacetyl-CoA epoxidase subunit PaaD: paaD (R2B38_01420); ring-1,2-phenylacetyl-CoA epoxidase subunit PaaE: paaE (R2B38_01415).
- 2-(1,2-Epoxy-1,2-dihydrophenyl)acetyl-CoA <=> 2-Oxepin-2(3H)-ylideneacetyl-CoA (R09837, EC 5.3.3.18). Catalysed by 2-(1,2-epoxy-1,2-dihydrophenyl)acetyl-CoA isomerase: R2B38_16845.
- 3-Oxo-5,6-dehydrosuberyl-CoA => 5-Carboxy-2-pentenoyl-CoA. 3-Oxo-5,6-dehydrosuberyl-CoA + CoA <=> 5-Carboxy-2-pentenoyl-CoA + Acetyl-CoA (R09839, EC 2.3.1.223). Catalysed by 2-(1,2-epoxy-1,2-dihydrophenyl)acetyl-CoA isomerase: R2B38_16845.
- Phenylacetaldehyde <=> Phenylacetic acid. Phenylacetaldehyde + NAD+ + H2O <=> Phenylacetic acid + NADH + H+ (R02536, EC 1.2.1.39). Catalysed by phenylacetaldehyde dehydrogenase: R2B38_42450.
- L-Phenylalanine => 2-Phenylacetamide. L-Phenylalanine + Oxygen <=> 2-Phenylacetamide + CO2 (R00698, EC 1.11.1.21). Catalysed by catalase-peroxidase: katG (R2B38_41100).
